AAA044D11Balanced (celawson87/reverseEcology), a genome-scale metabolic model of an organism or community that the file does not name: subsystems with one or two reactions (part 2 of 2)

NAD and NADP cofactor biosynthesis global|NAD regulation
- ATP + NH3 + Deamido-NAD → NAD + PPi + AMP in the cytoplasm. Deamino-NAD+:ammonia ligase (AMP-forming) (EC 6.3.1.5), encoded by kb|g.236171.CDS.551.
- CO2 + PPi + Nicotinate ribonucleotide → 2 H+ + Quinolinate + PRPP in the cytoplasm. Nicotinate-nucleotide:pyrophosphate phosphoribosyltransferase (EC 2.4.2.19), encoded by kb|g.236171.CDS.149.

De Novo Purine Biosynthesis|Purine conversions
- SAICAR ⇌ Fumarate + AICAR in the cytoplasm. 1-(5'-Phosphoribosyl)-5-amino-4-(N-succinocarboxamide)-imidazole (EC 4.3.2.2), encoded by kb|g.236171.CDS.745.
- Adenylosuccinate ⇌ Fumarate + AMP in the cytoplasm. N6-(1,2-Dicarboxyethyl)AMP AMP-lyase (EC 4.3.2.2), encoded by kb|g.236171.CDS.745.

Pseudomonas quinolone signal PQS|Chorismate: Intermediate for synthesis of PAPA antibiotics, PABA, anthranilate, 3-hydroxyanthranilate and more.|Tryptophan synthesis
- Chorismate + NH3 → H+ + H2O + Pyruvate + Anthranilate in the cytoplasm. Chorismate pyruvate-lyase (amino-accepting) (EC 4.1.3.27), encoded by kb|g.236171.CDS.720 and unknown gene.
- Chorismate + L-Glutamine → H+ + Pyruvate + L-Glutamate + Anthranilate in the cytoplasm. Chorismate pyruvate-lyase (amino-accepting) (EC 4.1.3.27), encoded by kb|g.236171.CDS.720 and unknown gene.

Folate Biosynthesis|Folate Biosynthesis (Phoenix Copy)|5-FCL-like protein|One-carbon metabolism by tetrahydropterines|Serine-glyoxylate cycle
- H2O + 5-10-Methenyltetrahydrofolate ⇌ H+ + 10-Formyltetrahydrofolate in the cytoplasm. 5,10-Methenyltetrahydrofolate 5-hydrolase(decyclizing) (EC 3.5.4.9, 6.3.4.3), encoded by kb|g.236171.CDS.34 and kb|g.236171.CDS.34.

Dehydrogenase complexes|TCA Cycle|Pyruvate metabolism II: acetyl-CoA, acetogenesis from pyruvate
- NAD + Dihydrolipoamide ⇌ H+ + NADH + Lipoamide in the cytoplasm. Dihydrolipoamide:NAD+ oxidoreductase (EC 1.8.1.4), encoded by kb|g.236171.CDS.376.

KDO2-Lipid A biosynthesis
- D-Arabinose5-phosphate ⇌ D-Ribulose5-phosphate in the cytoplasm. D-Arabinose-5-phosphate ketol-isomerase (EC 5.3.1.13), encoded by kb|g.236171.CDS.1005.

Ribosome biogenesis bacterial|tRNA modification Bacteria|rRNA modification Bacteria
- ribose-5-phosphate + Uracil → H2O + Pseudouridine 5'-phosphate in the cytoplasm. Uracil hydro-lyase (adding D-ribose 5-phosphate) (EC 4.2.1.70), encoded by (kb|g.236171.CDS.287 and kb|g.236171.CDS.460) or unknown genes and kb|g.236171.CDS.107).

Glycine reductase, sarcosine reductase and betaine reductase
- trdrd + H2O2 → trdox + 2 H2O in the cytoplasm. hydrogen peroxide reductase (thioredoxin) (EC 1.11.1.-), encoded by kb|g.236171.CDS.698.

Branched-Chain Amino Acid Biosynthesis|Acetoin, butanediol metabolism
- 2-Hydroxyethyl-ThPP + 2-Oxobutyrate ⇌ 2-Aceto-2-hydroxybutanoate + TPP in the cytoplasm. (S)-2-Aceto-2-hydroxybutanoate pyruvate-lyase (carboxylating) (EC 2.2.1.6), encoded by kb|g.236171.CDS.1061 and kb|g.236171.CDS.1060.
- ALCTT + TPP ⇌ Pyruvate + 2-Hydroxyethyl-ThPP in the cytoplasm. 2-Acetolactate pyruvate-lyase (carboxylating) (EC 2.2.1.6), encoded by kb|g.236171.CDS.1061 and kb|g.236171.CDS.1060.

UDP-N-acetylmuramate from Fructose-6-phosphate Biosynthesis|Sialic Acid Metabolism
- D-Glucosamine1-phosphate ⇌ D-Glucosamine phosphate in the cytoplasm. D-Glucosamine 1-phosphate 1,6-phosphomutase (EC 5.4.2.10, 5.4.2.2), encoded by kb|g.236171.CDS.290.

Experimental tye|Heme and Siroheme Biosynthesis
- 5-Aminolevulinate ⇌ L-Glutamate1-semialdehyde in the cytoplasm. (S)-4-Amino-5-oxopentanoate 4,5-aminomutase (EC 5.4.3.8), encoded by kb|g.236171.CDS.363.
- 2 H+ + O2 + CoproporphyrinogenIII ⇌ 2 H2O + 2 CO2 + ProtoporphyrinogenIX in the cytoplasm. Coproporphyrinogen:oxygen oxidoreductase(decarboxylating) (EC 1.3.3.3), encoded by kb|g.236171.CDS.816.

D-Galacturonate Utilization|Sugar utilization in Thermotoga|Entner-Doudoroff Pathway
- ATP + 2-keto-3-deoxygluconate ⇌ ADP + 2-Keto-3-deoxy-6-phosphogluconate in the cytoplasm. ATP:2-dehydro-3-deoxy-D-gluconate 6-phosphotransferase (EC 2.7.1.45), encoded by kb|g.236171.CDS.994.

Dehydrogenase complexes|Methionine Degradation|Pyruvate metabolism II: acetyl-CoA, acetogenesis from pyruvate
- CO2 + 2-Hydroxyethyl-ThPP → H+ + Pyruvate + TPP in the cytoplasm. pyruvate:thiamin diphosphate acetaldehydetransferase (EC 1.2.4.1, 2.2.1.6, 4.1.1.1), encoded by (kb|g.236171.CDS.1061 and kb|g.236171.CDS.1060) or kb|g.236171.CDS.513.

Proline, 4-hydroxyproline uptake and utilization
- H2O + NADP + 2,5-Dioxopentanoate → 2 H+ + NADPH + 2-Oxoglutarate in the cytoplasm. 2,5-dioxopentanoate:NADP+ 5-oxidoreductase (EC 1.2.1.26), encoded by kb|g.236171.CDS.1006.

Ammonia assimilation
- NH3 [extracellular] ⇌ NH3 [cytoplasm]. Ammonia transport via diffusion, encoded by kb|g.236171.CDS.314 or kb|g.236171.CDS.631.

Dehydrogenase complexes|Pyruvate metabolism II: acetyl-CoA, acetogenesis from pyruvate
- Lipoamide + 2-Hydroxyethyl-ThPP ⇌ TPP + S-Acetyldihydrolipoamide in the cytoplasm. 2-(alpha-Hydroxyethyl)thiamine diphosphate:lipoamide (EC 1.2.4.1), encoded by kb|g.236171.CDS.513.

Glycolysis and Gluconeogenesis, including Archaeal enzymes|Calvin-Benson cycle
- Phosphate + NAD + Glyceraldehyde3-phosphate ⇌ NADH + 1,3-Bisphospho-D-glycerate in the cytoplasm. D-Glyceraldehyde-3-phosphate:NAD+ oxidoreductase(phosphorylating) (EC 1.2.1.12, 1.2.1.13, 1.2.1.59), encoded by kb|g.236171.CDS.394.

Peptidoglycan Biosynthesis|Methicillin resistance in Staphylococci|Peptidoglycan Biosynthesis 2
- ATP + meso-2,6-Diaminopimelate + UDP-N-acetylmuramoyl-L-alanyl-D-glutamate → ADP + H+ + Phosphate + UDP-N-acetylmuramoyl-L-alanyl-D-gamma-glutamyl-meso-2-6-diaminopimelate in the cytoplasm. UDP-N-acetylmuramoyl-L-alanyl-D-glutamate:meso-2,6- (EC 6.3.2.13), encoded by kb|g.236171.CDS.604.

Staphylococcal pathogenicity islands SaPI|Purine conversions
- ATP + H2O + L-Glutamine + XMP → H+ + PPi + L-Glutamate + AMP + GMP in the cytoplasm. Xanthosine-5'-phosphate:L-glutamine amido-ligase (AMP-forming) (EC 6.3.5.2), encoded by kb|g.236171.CDS.362.

Xylose utilization|Sugar utilization in Thermotogales
- Xylose ⇌ D-Lyxulose in the cytoplasm. D-Xylose ketol-isomerase (EC 5.3.1.5), encoded by kb|g.236171.CDS.1017.
- D-Glucose ⇌ D-Fructose in the cytoplasm. xylose isomerase (EC 5.3.1.5), encoded by kb|g.236171.CDS.1017.

Purine Utilization
- H+ [extracellular] + HYXN [extracellular] ⇌ H+ [cytoplasm] + HYXN [cytoplasm]. Hypoxanthine ion-coupled transport, encoded by kb|g.236171.CDS.1078.

Calvin-Benson cycle|Pyridoxin (Vitamin B6) Biosynthesis|Glutaredoxins|Redox-dependent regulation of nucleus processes|Glycolysis and Gluconeogenesis|Entner-Doudoroff Pathway
- H2O + NAD + D-Erythrose4-phosphate → 2 H+ + NADH + 4-Phosphoerythronate in the cytoplasm. D-erythrose 4-phosphate:NAD+ oxidoreductase (EC 1.2.1.72), encoded by kb|g.236171.CDS.394.

F0F1-type ATP synthase
- ADP [cytoplasm] + Phosphate [cytoplasm] + 4 H+ [extracellular] ⇌ ATP [cytoplasm] + 3 H+ [cytoplasm] + H2O [cytoplasm]. ATP synthase (four protons for one ATP) (EC 3.6.3.14), encoded by unknown genes and kb|g.236171.CDS.496 and unknown gene and kb|g.236171.CDS.499 and kb|g.236171.CDS.498 and kb|g.236171.CDS.497 and unknown gene and kb|g.236171.CDS.500.

Fructose utilization
- ATP + D-Tagatose 6-phosphate ⇌ ADP + D-Tagatose 1,6-biphosphate in the cytoplasm. ATP:D-tagatose-6-phosphate 1-phosphotransferase (EC 2.7.1.11, 2.7.1.144, 2.7.1.145, 2.7.1.56), encoded by kb|g.236171.CDS.572.
- ATP + D-Fructose ⇌ ADP + D-fructose-6-phosphate in the cytoplasm. ATP:D-fructose 6-phosphotransferase (EC 2.7.1.1, 2.7.1.4), encoded by kb|g.236171.CDS.83.

Proline Synthesis|Proline, 4-hydroxyproline uptake and utilization
- ATP + H+ + L-Glutamate ⇌ ADP + L-Glutamyl 5-phosphate in the cytoplasm. ATP:L-glutamate 5-phosphotransferase (EC 2.7.2.11), encoded by kb|g.236171.CDS.410.

Glycine and Serine Utilization|Serine Biosynthesis|Pyridoxin (Vitamin B6) Biosynthesis|Aminotransferases:Aromatic Pathway and More, A work in progress
- 2-Oxoglutarate + phosphoserine ⇌ 3-Phosphonooxypyruvate + L-Glutamate in the cytoplasm. 3-Phosphoserine:2-oxoglutarate aminotransferase (EC 2.6.1.52), encoded by kb|g.236171.CDS.794.
- 2-Oxoglutarate + 4-(Phosphonooxy)-threonine ⇌ L-Glutamate + 2-Oxo-3-hydroxy-4-phosphobutanoate in the cytoplasm. O-Phospho-4-hydroxy-L-threonine:2-oxoglutarate aminotransferase (EC 2.6.1.52), encoded by kb|g.236171.CDS.794.

Deoxyribose and Deoxynucleoside Catabolism|Adenosyl nucleosidases|Purine conversions|pyrimidine conversions
- Phosphate + Nicotinate D-ribonucleoside ⇌ Ribose 1-phosphate + Niacin in the cytoplasm. Nicotinate D-ribonucleoside:orthophosphate ribosyltransferase (EC 2.4.2.1), encoded by kb|g.236171.CDS.1122.
- Phosphate + N-Ribosylnicotinamide ⇌ Ribose 1-phosphate + Nicotinamide in the cytoplasm. N-Ribosylnicotinamide:orthophosphate ribosyltransferase (EC 2.4.2.1), encoded by kb|g.236171.CDS.1122.

Deoxyribose and Deoxynucleoside Catabolism|pyrimidine conversions
- H+ + Phosphate + Thymidine ⇌ deoxyribose-1-phosphate + Thymine in the cytoplasm. Thymidine:orthophosphate deoxyribosyltransferase (EC 2.4.2.4), encoded by kb|g.236171.CDS.1119.

D-galactarate, D-glucarate and D-glycerate catabolism
- D-Glucarate → H2O + 2-Dehydro-3-deoxy-D-glucarate in the cytoplasm. D-glucarate hydro-lyase (EC 4.2.1.40), encoded by kb|g.236171.CDS.885.
- D-Glucarate → H2O + 5-Dehydro-4-deoxy-D-glucarate in the cytoplasm. D-Glucarate hydro-lyase (EC 4.2.1.40), encoded by kb|g.236171.CDS.885.

Folate Biosynthesis|Folate Biosynthesis (Phoenix Copy)|Methanopterin biosynthesis2|Pterin metabolism 3
- Dihydroneopterin ⇌ 6-hydroxymethyl dihydropterin + Glycolaldehyde in the cytoplasm. 2-Amino-4-hydroxy-6-(D-erythro-1,2,3-trihydroxypropyl)-7,8- (EC 4.1.2.25), encoded by kb|g.236171.CDS.145.

ECF class transporters|Biotin biosynthesis
- ATP [cytoplasm] + H2O [cytoplasm] + BIOT [extracellular] → ADP [cytoplasm] + H+ [cytoplasm] + Phosphate [cytoplasm] + BIOT [cytoplasm]. Biotin ABC transporter, encoded by kb|g.236171.CDS.182.

Transport of Manganese
- H+ [extracellular] + Mn2+ [extracellular] → H+ [cytoplasm] + Mn2+ [cytoplasm]. manganese transport in via proton symport (EC 2.A.55.-.-), encoded by kb|g.236171.CDS.2.

Glycine and Serine Utilization|Serine Biosynthesis|Glycine cleavage system|Serine-glyoxylate cycle|Glycine Biosynthesis|Folate Biosynthesis|Flavohaemoglobin|Photorespiration (oxidative C2 cycle)|Folate Biosynthesis (Phoenix Copy)|5-FCL-like protein
- Glycine + H2O + 5-10-Methylenetetrahydrofolate ⇌ Tetrahydrofolate + L-Serine in the cytoplasm. 5,10-Methylenetetrahydrofolate:glycine hydroxymethyltransferase (EC 2.1.2.1), encoded by kb|g.236171.CDS.488.

Methionine Biosynthesis
- L-Homoserine + Acetyl-CoA → CoA + O-Acetyl-L-homoserine in the cytoplasm. Acetyl-CoA:L-homoserine O-acetyltransferase (EC 2.3.1.31), encoded by kb|g.236171.CDS.553.
- H2S + O-Succinyl-L-homoserine → Homocysteine + H+ + Succinate in the cytoplasm. O-Succinyl-L-homoserine succinate-lyase (adding cysteine) (EC 2.5.1.48, 4.2.99.9, 2.5.1.-), encoded by kb|g.236171.CDS.552.

One-carbon metabolism by tetrahydropterines|Serine-glyoxylate cycle
- NADP + 5-10-Methylenetetrahydrofolate ⇌ NADPH + 5-10-Methenyltetrahydrofolate in the cytoplasm. 5,10-methylenetetrahydrofolate:NADP+ oxidoreductase (EC 1.5.1.5), encoded by kb|g.236171.CDS.34 and kb|g.236171.CDS.34.

Pyruvate Alanine Serine Interconversions
- H2O + L-Alanine + NAD ⇌ H+ + NADH + Pyruvate + NH3 in the cytoplasm. L-Alanine:NAD+ oxidoreductase (deaminating) (EC 1.4.1.1), encoded by kb|g.236171.CDS.917.

Fatty Acid Biosynthesis FASII|Na+ translocating decarboxylases and related biotin-dependent enzymes
- Acetyl-CoA + Carboxybiotin-carboxyl-carrier protein → Malonyl-CoA + Holo-[carboxylase] in the cytoplasm. Acetyl-CoA:carbon-dioxide ligase (ADP-forming) (EC 6.4.1.2), encoded by kb|g.236171.CDS.20 and kb|g.236171.CDS.20.

Protection from Reactive Oxygen Species|Photorespiration (oxidative C2 cycle)|Oxidative stress
- 2 H2O2 → 2 H2O + O2 in the cytoplasm. hydrogen-peroxide:hydrogen-peroxide oxidoreductase (EC 1.11.1.6), encoded by kb|g.236171.CDS.536.

4-Hydroxyphenylacetic acid catabolic pathway|Aromatic amino acid degradation
- 2-Oxohept-3-enedioate → 2-Hydroxyhepta-2,4-dienedioate in the cytoplasm. rxn02885 (EC 5.3.3.-), encoded by kb|g.236171.CDS.1002.
- H+ + 5-Carboxy-2-oxohept-3-enedioate → CO2 + 2-Hydroxyhepta-2,4-dienedioate in the cytoplasm. 5-Oxopent-3-ene-1,2,5-tricarboxylate carboxy-lyase (EC 4.1.1.68), encoded by kb|g.236171.CDS.1002.

Folate Biosynthesis|Folate Biosynthesis (Phoenix Copy)|YgfZ|Methanopterin biosynthesis2|Pterin metabolism 3
- ATP + 6-hydroxymethyl dihydropterin ⇌ AMP + 2-Amino-4-hydroxy-6-hydroxymethyl-7-8-dihydropteridinediphosphate in the cytoplasm. ATP:2-amino-4-hydroxy-6-hydroxymethyl-7,8-dihydropteridine (EC 2.7.6.3), encoded by kb|g.236171.CDS.146.

Dehydrogenase complexes|TCA Cycle|Serine-glyoxylate cycle
- ATP + CoA + Succinate ⇌ ADP + Phosphate + Succinyl-CoA in the cytoplasm. Succinate:CoA ligase (ADP-forming) (EC 6.2.1.4, 6.2.1.5), encoded by kb|g.236171.CDS.39 and kb|g.236171.CDS.38.

Lipid A-Ara4N pathway ( Polymyxin resistance )|Streptococcal Hyaluronic Acid Capsule|Sucrose Metabolism|Teichuronic acid biosynthesis
- H2O + 2 NAD + UDP-glucose ⇌ 3 H+ + 2 NADH + UDPglucuronate in the cytoplasm. UDPglucose:NAD+ oxidoreductase (EC 1.1.1.22), encoded by kb|g.236171.CDS.773 or kb|g.236171.CDS.15 or kb|g.236171.CDS.766.

Menaquinone and Phylloquinone Biosynthesis|Muconate lactonizing enzyme family
- H2O + Succinylbenzoate → SHCHC in the cytoplasm. O-succinylbenzoate-CoA synthase (EC 4.2.1.-, 4.2.1.113), encoded by kb|g.236171.CDS.213 or kb|g.236171.CDS.179.

Cyanate hydrolysis|Zinc regulated enzymes|CO2 uptake, carboxysome|Carboxysome|Bacterial cyanide production and tolerance mechanisms
- H+ + H2CO3 ⇌ H2O + CO2 in the cytoplasm. Carbonic acid hydro-lyase (EC 4.2.1.1), encoded by kb|g.236171.CDS.713.

Glu-tRNA(Gln) transamidation|tRNA aminoacylation|Heme and Siroheme Biosynthesis
- ATP + H+ + L-Glutamate + tRNA-Glu → PPi + AMP + L-Glutamyl-tRNA-Glu in the cytoplasm. L-Glutamate:tRNA(Glu) ligase (AMP-forming) (EC 6.1.1.17, 6.1.1.24), encoded by kb|g.236171.CDS.805.

cAMP signaling in bacteria|Stringent Response, (p)ppGpp metabolism|Purine conversions
- PPi + AMP → PRPP + Adenine in the cytoplasm. AMP:pyrophosphate phosphoribosyltransferase (EC 2.4.2.7, 2.4.2.8), encoded by kb|g.236171.CDS.762.

Propionyl-CoA to Succinyl-CoA Module|Serine-glyoxylate cycle
- L-methylmalonyl-CoA ⇌ Succinyl-CoA in the cytoplasm. (R)-2-Methyl-3-oxopropanoyl-CoA CoA-carbonylmutase (EC 5.4.99.2), encoded by kb|g.236171.CDS.423.

Glycolysis and Gluconeogenesis, including Archaeal enzymes|Calvin-Benson cycle|Glycolysis and Gluconeogenesis
- H2O + D-fructose-1,6-bisphosphate → H+ + Phosphate + D-fructose-6-phosphate in the cytoplasm. D-Fructose-1,6-bisphosphate 1-phosphohydrolase (EC 3.1.3.11), encoded by kb|g.236171.CDS.922.

Folate Biosynthesis|Folate Biosynthesis (Phoenix Copy)|Chorismate: Intermediate for synthesis of PAPA antibiotics, PABA, anthranilate, 3-hydroxyanthranilate and more.|Tryptophan synthesis
- Chorismate + L-Glutamine ⇌ L-Glutamate + ADC in the cytoplasm. chorismate:L-glutamine aminotransferase (EC 2.6.1.85), encoded by kb|g.236171.CDS.1135 or kb|g.236171.CDS.720 or kb|g.236171.CDS.720.

Transport of Nickel and Cobalt
- ATP [cytoplasm] + H2O [cytoplasm] + Ni2+ [extracellular] → ADP [cytoplasm] + H+ [cytoplasm] + Phosphate [cytoplasm] + Ni2+ [cytoplasm]. Nickel-ABC transport (EC 3.6.3.24, 7.2.2.i), encoded by kb|g.236171.CDS.365.

Histidine Biosynthesis|Purine conversions
- L-Aspartate + GTP + IMP → 2 H+ + Phosphate + GDP + Adenylosuccinate in the cytoplasm. IMP:L-aspartate ligase (GDP-forming) (EC 6.3.4.4), encoded by kb|g.236171.CDS.743.

Inorganic Sulfur Assimilation
- H+ [extracellular] + Sulfate [extracellular] ⇌ H+ [cytoplasm] + Sulfate [cytoplasm]. sulfate transport in via proton symport (EC 2.A.53.-.-), encoded by kb|g.236171.CDS.1042.

Lysine Biosynthesis DAP Pathway|Threonine and Homoserine Biosynthesis
- ATP + H+ + L-Aspartate ⇌ ADP + 4-Phospho-L-aspartate in the cytoplasm. ATP:L-aspartate 4-phosphotransferase (EC 2.7.2.4), encoded by kb|g.236171.CDS.730.
- Phosphate + NADP + L-Aspartate4-semialdehyde → NADPH + 4-Phospho-L-aspartate in the cytoplasm. L-Aspartate-4-semialdehyde:NADP+ oxidoreductase (phosphorylating) (EC 1.2.1.11), encoded by kb|g.236171.CDS.731.

Archaeal lipids
- Isopentenyldiphosphate + DMAPP → PPi + Geranyldiphosphate in the cytoplasm. Dimethylallyl-diphosphate:isopentenyl-diphosphate (EC 2.5.1.1, 2.5.1.10, 2.5.1.29), encoded by unknown gene and kb|g.236171.CDS.198 and unknown genes.
- Isopentenyldiphosphate + Geranyldiphosphate → PPi + Farnesyldiphosphate in the cytoplasm. Geranyl-diphosphate:isopentenyl-diphosphate geranyltrans-transferase (EC 2.5.1.1, 2.5.1.10, 2.5.1.29), encoded by unknown gene and kb|g.236171.CDS.198 and unknown genes.

Glycolysis and Gluconeogenesis, including Archaeal enzymes|Threonine and Homoserine Biosynthesis|Entner-Doudoroff Pathway
- 2-Phospho-D-glycerate ⇌ 3-Phosphoglycerate in the cytoplasm. 2-Phospho-D-glycerate 2,3-phosphomutase (EC 5.4.2.1, 5.4.2.4), encoded by kb|g.236171.CDS.63.

Deoxyribose and Deoxynucleoside Catabolism
- deoxyribose-5-phosphate ⇌ Acetaldehyde + Glyceraldehyde3-phosphate in the cytoplasm. 2-Deoxy-D-ribose-5-phosphate acetaldehyde-lyase (EC 4.1.2.4), encoded by kb|g.236171.CDS.24.

De Novo Purine Biosynthesis|Glutathione-regulated potassium-efflux system and associated functions
- 10-Formyltetrahydrofolate + GAR ⇌ H+ + Tetrahydrofolate + N-Formyl-GAR in the cytoplasm. 10-Formyltetrahydrofolate:5'-phosphoribosylglycinamide (EC 2.1.2.2), encoded by kb|g.236171.CDS.36.

Glycolysis and Gluconeogenesis, including Archaeal enzymes|Pyruvate metabolism I: anaplerotic reactions, PEP|Glycolysis and Gluconeogenesis
- ATP + H+ + Phosphate + Pyruvate ⇌ Phosphoenolpyruvate + PPi + AMP in the cytoplasm. ATP:pyruvate,orthophosphate phosphotransferase (EC 2.7.9.1), encoded by kb|g.236171.CDS.923.

Isoleucine degradation|Valine degradation
- Dihydrolipoamide + 2-Methylbutyryl-CoA ⇌ CoA + S-(2-Methylbutanoyl)-dihydrolipoamide-E in the cytoplasm. (S)-2-methylbutanoyl-CoA:enzyme N6-(dihydrolipoyl)lysine (EC 2.3.1.168), encoded by kb|g.236171.CDS.375.
- Isobutyryl-CoA + Dihydrolipoamide ⇌ CoA + S-(2-Methylpropionyl)-dihydrolipoamide in the cytoplasm. 2-methylpropanoyl-CoA:enzyme N6-(dihydrolipoyl)lysine (EC 2.3.1.168), encoded by kb|g.236171.CDS.375.

Sodium Hydrogen Antiporter
- H+ [cytoplasm] + Na+ [extracellular] ⇌ H+ [extracellular] + Na+ [cytoplasm]. Proton sodium antiport, encoded by kb|g.236171.CDS.1106.

Glycerate metabolism|Glycolysis and Gluconeogenesis, including Archaeal enzymes|Pyruvate metabolism I: anaplerotic reactions, PEP|Glycolysis and Gluconeogenesis|Fermentations: Mixed acid|Entner-Doudoroff Pathway
- ATP + Pyruvate ⇌ ADP + Phosphoenolpyruvate in the cytoplasm. ATP:pyruvate O2-phosphotransferase (EC 2.7.1.40), encoded by kb|g.236171.CDS.1138.

Glycine and Serine Utilization|Glycine cleavage system|Photorespiration (oxidative C2 cycle)|YgfZ
- S-Aminomethyldihydrolipoylprotein + Tetrahydrofolate → NH3 + 5-10-Methylenetetrahydrofolate + Dihydrolipolprotein in the cytoplasm. S-aminomethyldihydrolipoylprotein:(6S)-tetrahydrofolate (EC 2.1.2.10), encoded by kb|g.236171.CDS.102 and kb|g.236171.CDS.1092.

Thioredoxin-disulfide reductase|Glycine reductase, sarcosine reductase and betaine reductase|pyrimidine conversions|Wyeosine-MimG Biosynthesis
- trdox + H+ + NADPH ⇌ trdrd + NADP in the cytoplasm. TRDR (EC 1.6.4.5, 1.8.1.9), encoded by kb|g.236171.CDS.699.

Polyamine Metabolism|Putrescine utilization pathways
- H2O + NAD + 4-Aminobutanal → 2 H+ + NADH + GABA in the cytoplasm. 4-aminobutanal:NAD+ 1-oxidoreductase (EC 1.2.1.19, 1.2.1.3), encoded by kb|g.236171.CDS.507 or kb|g.236171.CDS.725 or kb|g.236171.CDS.26 or kb|g.236171.CDS.25.

Peptide methionine sulfoxide reductase
- trdox + L-Methionine + H2O ⇌ trdrd + L-Methionine S-oxide in the cytoplasm. L-methionine:oxidized-thioredoxin S-oxidoreductase (EC 1.8.4.13, 1.8.4.14), encoded by kb|g.236171.CDS.1046.
- trdox + H2O + Peptide-L-methionine ⇌ trdrd + Peptide-L-methionine (R)-S-oxide in the cytoplasm. peptide-methionine:thioredoxin-disulfide S-oxidoreductase (EC 1.8.4.12), encoded by kb|g.236171.CDS.233.

Biotin biosynthesis
- S-Adenosyl-L-methionine + 8-Amino-7-oxononanoate ⇌ S-Adenosyl-4-methylthio-2-oxobutanoate + 7-8-Diaminononanoate in the cytoplasm. S-Adenosyl-L-methionine:8-amino-7-oxononanoate aminotransferase (EC 2.6.1.62), encoded by kb|g.236171.CDS.1124.

Thiamin biosynthesis
- ATP + Thiamine phosphate ⇌ ADP + TPP in the cytoplasm. ATP:thiamin-phosphate phosphotransferase (EC 2.7.4.16), encoded by kb|g.236171.CDS.796.

De Novo Pyrimidine Synthesis|YgfZ
- PPi + Orotidylic acid → PRPP + Orotate in the cytoplasm. Orotidine-5'-phosphate:pyrophosphate phosphoribosyltransferase (EC 2.4.2.10), encoded by kb|g.236171.CDS.673.

Arginine Deiminase Pathway|Arginine Biosynthesis extended|Arginine Biosynthesis|Arginine and Ornithine Degradation
- Ornithine + Carbamoylphosphate → 2 H+ + Phosphate + Citrulline in the cytoplasm. Carbamoyl-phosphate:L-ornithine carbamoyltransferase (EC 2.1.3.3), encoded by kb|g.236171.CDS.1033.

Glycolysis and Gluconeogenesis, including Archaeal enzymes|Calvin-Benson cycle|YgfZ|Glycolysis and Gluconeogenesis|Entner-Doudoroff Pathway
- ATP + H+ + 3-Phosphoglycerate ⇌ ADP + 1,3-Bisphospho-D-glycerate in the cytoplasm. ATP:3-phospho-D-glycerate 1-phosphotransferase (EC 2.7.2.3), encoded by kb|g.236171.CDS.395.

Glycolysis and Gluconeogenesis, including Archaeal enzymes|Calvin-Benson cycle|MLST|Dihydroxyacetone kinases|Glycolysis and Gluconeogenesis
- Glyceraldehyde3-phosphate ⇌ Glycerone-phosphate in the cytoplasm. D-Glyceraldehyde-3-phosphate ketol-isomerase (EC 5.3.1.1), encoded by kb|g.236171.CDS.396.

Glycine and Serine Utilization|Serine Biosynthesis
- H2O + phosphoserine → H+ + Phosphate + L-Serine in the cytoplasm. L-O-Phosphoserine phosphohydrolase (EC 3.1.3.3), encoded by kb|g.236171.CDS.439 or kb|g.236171.CDS.169.

HPr catabolite repression system
- H2O + PPi → 2 H+ + 2 Phosphate in the cytoplasm. Pyrophosphate phosphohydrolase (EC 3.6.1.1), encoded by kb|g.236171.CDS.632.